One subsystem of ecoli_k12 (kshitijtandon/fisabio-gapseq-workshop), a genome-scale metabolic model of an organism or community that the file does not name: 21 reactions and 8 genes.

1. Acetyl-CoA:acetyl-CoA C-acetyltransferase, EC 2.3.1.16, 2.3.1.9
   2 Acetyl-CoA ⇌ CoA + Acetoacetyl-CoA  (cytosol)
   Genes: NP_415915.1 or NP_416728.1 or NP_416844.1 or NP_417321.2 or YP_026272.1

2. (S)-3-Hydroxybutanoyl-CoA:NAD+ oxidoreductase, EC 1.1.1.35
   NAD + (S)-3-Hydroxybutyryl-CoA ⇌ H+ + NADH + Acetoacetyl-CoA  (cytosol)
   Genes: NP_415913.1 and (NP_416843.1 or NP_418288.1)

3. butanoyl-CoA:acetyl-CoA C-butanoyltransferase, EC 2.3.1.16, 2.3.1.9
   Acetyl-CoA + Butyryl-CoA ⇌ CoA + 3-Oxohexanoyl-CoA  (cytosol)
   Genes: NP_415915.1 or NP_416728.1 or NP_416844.1 or NP_417321.2 or YP_026272.1

4. (S)-Hydroxyhexanoyl-CoA:NAD+ oxidoreductase, EC 1.1.1.35
   NAD + (S)-Hydroxyhexanoyl-CoA ⇌ H+ + NADH + 3-Oxohexanoyl-CoA  (cytosol)
   Genes: NP_415913.1 and (NP_416843.1 or NP_418288.1)

5. (S)-3-Hydroxyhexadecanoyl-CoA:NAD+ oxidoreductase, EC 1.1.1.35
   NAD + (S)-3-Hydroxyhexadecanoyl-CoA ⇌ H+ + NADH + 3-Oxopalmitoyl-CoA  (cytosol)
   Genes: NP_415913.1 and (NP_416843.1 or NP_418288.1)

6. (S)-3-Hydroxydodecanoyl-CoA:NAD+ oxidoreductase, EC 1.1.1.35
   NAD + (S)-3-Hydroxydodecanoyl-CoA ⇌ H+ + NADH + 3-Oxododecanoyl-CoA  (cytosol)
   Genes: NP_415913.1 and (NP_416843.1 or NP_418288.1)

7. (S)-Hydroxydecanoyl-CoA:NAD+ oxidoreductase, EC 1.1.1.35
   NAD + (S)-Hydroxydecanoyl-CoA ⇌ H+ + NADH + 3-Oxodecanoyl-CoA  (cytosol)
   Genes: NP_415913.1 and (NP_416843.1 or NP_418288.1)

8. (S)-Hydroxyoctanoyl-CoA:NAD+ oxidoreductase, EC 1.1.1.35
   NAD + (S)-Hydroxyoctanoyl-CoA ⇌ H+ + NADH + 3-Oxooctanoyl-CoA  (cytosol)
   Genes: NP_415913.1 and (NP_416843.1 or NP_418288.1)

9. 3alpha,7alpha,24-trihydroxy-5beta-cholestanoyl-CoA:NAD+ oxidoreductase, EC 1.1.1.35
   NAD + 3alpha,7alpha,24-Trihydroxy-5beta-cholestanoyl-CoA ⇌ H+ + NADH + 3alpha,7alpha-Dihydroxy-5beta-24-oxocholestanoyl-CoA  (cytosol)
   Genes: NP_415913.1 and (NP_416843.1 or NP_418288.1)

10. 3alpha,7alpha,12alpha,24-tetrahydroxy-5beta-cholestanoyl-CoA:NAD+ oxidoreductase, EC 1.1.1.35
   NAD + 3alpha,7alpha,12alpha,24-Tetrahydroxy-5beta-cholestanoyl-CoA ⇌ H+ + NADH + 3alpha,7alpha,12alpha-Trihydroxy-5beta-24-oxocholestanoyl-CoA  (cytosol)
   Genes: NP_415913.1 and (NP_416843.1 or NP_418288.1)

11. 3alpha,7alpha,12alpha,24-tetrahydroxy-5beta-cholestanoyl-CoA:NAD+ oxidoreductase, EC 1.1.1.35
   NAD + (24R,25R)-3alpha,7alpha,12alpha,24-Tetrahydroxy-5beta-cholestan-26- oyl-CoA ⇌ H+ + NADH + 3alpha,7alpha,12alpha-Trihydroxy-5beta-24-oxocholestanoyl-CoA  (cytosol)
   Genes: NP_415913.1 and (NP_416843.1 or NP_418288.1)

12. (3S)-3-Hydroxyacyl-CoA:NAD+ oxidoreductase, EC 1.1.1.35
   NAD + (Hydroxymethylphenyl)succinyl-CoA ⇌ H+ + NADH + Benzoylsuccinyl-CoA  (cytosol)
   Genes: NP_415913.1 and (NP_416843.1 or NP_418288.1)

13. (S)-3-hydroxyacyl-CoA:NAD+ oxidoreductase, EC 1.1.1.35
   H+ + NADH + 3-Oxoadipyl-CoA → NAD + (3S)-3-Hydroxyadipyl-CoA  (cytosol)
   Genes: NP_415913.1 and (NP_416843.1 or NP_418288.1)

14. (3S)-3-Hydroxyacyl-CoA:NAD+ oxidoreductase, EC 1.1.1.35
   NAD + (S)-3-Hydroxyacyl-CoA ⇌ H+ + NADH + 3-Oxoacyl-CoA  (cytosol)
   Genes: NP_415913.1 and (NP_416843.1 or NP_418288.1)

15. (S)-3-Hydroxytetradecanoyl-CoA:NAD+ oxidoreductase, EC 1.1.1.35
   H+ + NADH + 3-Oxotetradecanoyl-CoA → NAD + (S)-3-Hydroxytetradecanoyl-CoA  (cytosol)
   Genes: NP_415913.1 and (NP_416843.1 or NP_418288.1)

16. rxn07680, EC 1.1.1.35
   NAD + 3-Hydroxy-OPC8-CoA ⇌ H+ + NADH + 3-Oxo-OPC8-CoA  (cytosol)
   Genes: NP_415913.1 and (NP_416843.1 or NP_418288.1)

17. rxn07684, EC 1.1.1.35
   NAD + 3-Hydroxy-OPC6-CoA ⇌ H+ + NADH + 3-Oxo-OPC6-CoA  (cytosol)
   Genes: NP_415913.1 and (NP_416843.1 or NP_418288.1)

18. rxn07688, EC 1.1.1.35
   NAD + 3-Hydroxy-OPC4-CoA ⇌ H+ + NADH + 3-Oxo-OPC4-CoA  (cytosol)
   Genes: NP_415913.1 and (NP_416843.1 or NP_418288.1)

19. 3-hydroxy-5-methylhex-4-enoyl-CoA:NAD+ oxidoreductase, EC 1.1.1.35
   NAD + 3-Hydroxy-5-methylhex-4-enoyl-CoA ⇌ H+ + NADH + 5-Methyl-3-oxo-4-hexenoyl-CoA  (cytosol)
   Genes: NP_415913.1 and (NP_416843.1 or NP_418288.1)

20. 3-hydroxyacyl-CoA dehydrogenase (3-oxooctadecanoyl-CoA), EC 1.1.1.35
   NAD + (S)-3-Hydroxyoctadecanoyl-CoA → H+ + NADH + 3-Oxostearoyl-CoA  (cytosol)
   Genes: NP_415913.1 and (NP_416843.1 or NP_418288.1)

21. 3-Hydroxy-2-methylpropanoate:NAD+ oxidoreductase, EC 1.1.1.35
   NAD + (2R)-3-hydroxy-2-methylpropanoate ⇌ H+ + NADH + (2S)-2-methyl-3-oxopropanoate  (cytosol)
   Genes: NP_415913.1 and (NP_416843.1 or NP_418288.1)

Subsystem: (R)- and (S)-3-hydroxybutanoate biosynthesis (engineered)